One subsystem of AGORA 1.03 Lactobacillus delbrueckii subsp. bulgaricus ATCC 11842, a genome-scale metabolic model of Lactobacillus delbrueckii subsp. bulgaricus ATCC 11842: 98 reactions and 16 genes.

- 14-methyl-hexa-decanoyl-ACP + CoA ⇌ acyl carrier protein + fa12coa,Anteiso-C17:0 CoA Anteisoheptadecanoyl-CoA in the cytosol. 14-methyl-hexa-decanoyl-ACP[acyl-carrier-protein] transferase, encoded by 390333.10.peg.846.
- 2-methylbutanoyl-CoA(4-) + acyl carrier protein ⇌ 2-methylbutanoyl-ACP,2-methylbutyryl-ACP + CoA in the cytosol. 2-methylbutanoyl-CoA[acyl-carrier-protein] transferase, encoded by 390333.10.peg.846.
- 12-methyl-tetra-decanoyl-ACP + CoA ⇌ acyl carrier protein + fa4coa,Anteiso-C15:0 CoA Anteisopentadecanoyl-CoA in the cytosol. 12-methyl-tetra-decanoyl-ACP[acyl-carrier-protein] transferase, encoded by 390333.10.peg.846.
- acyl carrier protein + isobutyryl-CoA(4-) ⇌ 2-methylpropionyl-ACP,isobutyryl-ACP + CoA in the cytosol. 2-methylpropionyl-CoA[acyl-carrier-protein] transferase, encoded by 390333.10.peg.846.
- 14-methyl-pentadecanoyl-ACP + CoA ⇌ acyl carrier protein + fa6coa,Iso-C16:0 CoA Isohexadecanoyl-CoA in the cytosol. 14-methyl-pentadecanoyl-ACP[acyl-carrier-protein] transferase, encoded by 390333.10.peg.846.
- 15-methyl-hexa-decanoyl-ACP + CoA ⇌ acyl carrier protein + fa11coa, Iso-C17:0 CoA Isoheptadecanoyl-CoA in the cytosol. 15-methyl-hexa-decanoyl-ACP[acyl-carrier-protein] transferase, encoded by 390333.10.peg.846.
- 13-methyl-tetra-decanoyl-ACP + CoA ⇌ acyl carrier protein + fa3coa,Iso-C15:0 CoA Isopentadecanoyl-CoA in the cytosol. 13-methyl-tetra-decanoyl-ACP[acyl-carrier-protein] transferase, encoded by 390333.10.peg.846.
- 12-methyl-tridecanoyl-ACP + CoA ⇌ acyl carrier protein + fa1coa,Iso-C14:0 CoA Isotetradecanoyl-CoA in the cytosol. 12-methyl-tridecanoyl-ACP[acyl-carrier-protein] transferase, encoded by 390333.10.peg.846.
- acyl carrier protein + Isovaleryl-CoA ⇌ 3-methylbutanoyl-ACP,isovaleryl-ACP + CoA in the cytosol. 3-methylbutanoyl-CoA[acyl-carrier-protein] transferase, encoded by 390333.10.peg.846.
- CoA + Palmitoyl-ACP (n-C16:0ACP) ⇌ acyl carrier protein + Palmitoyl-CoA (n-C16:0CoA) in the cytosol. hexadecanoyl-ACP[acyl-carrier-protein] transferase, encoded by 390333.10.peg.846.
- CoA + Octadecanoyl-ACP (n-C18:0ACP) ⇌ acyl carrier protein + Stearoyl-CoA (n-C18:0CoA) in the cytosol. stearyl-ACP[acyl-carrier-protein] transferase, encoded by 390333.10.peg.846.
- CoA + Myristoyl-ACP (n-C14:0ACP) ⇌ acyl carrier protein + Tetradecanoyl-CoA (n-C14:0CoA) in the cytosol. tetradecanoyl-ACP[acyl-carrier-protein] transferase, encoded by 390333.10.peg.846.
- 1-tetradecanoyl-sn-glycerol 3-phosphate + Tetradecanoyl-CoA (n-C14:0CoA) → CoA + 1,2-ditetradecanoyl-sn-glycerol 3-phosphate in the cytosol. myristoyl-1-acylglycerol-3-phosphate O-acyltransferase, encoded by 390333.10.peg.1231.
- CTP + H+ + 1,2-ditetradecanoyl-sn-glycerol 3-phosphate → CDP-1,2-ditetradecanoylglycerol + Diphosphate in the cytosol. CDP-diacylglycerol synthetase (n-C14:0) (EC 2.7.7.41), encoded by 390333.10.peg.1224.
- CDP-1,2-ditetradecanoylglycerol + Glycerol 3-phosphate → CMP + H+ + Phosphatidylglycerophosphate (ditetradecanoyl, n-C14:0) in the cytosol. Phosphatidylglycerol synthase (n-C14:0), encoded by 390333.10.peg.553.
- 1-octadecanoyl-sn-glycerol 3-phosphate + Stearoyl-CoA (n-C18:0CoA) → CoA + 1,2-dioctadecanoyl-sn-glycerol 3-phosphate in the cytosol. stearoyl-1-acylglycerol-3-phosphate O-acyltransferase, encoded by 390333.10.peg.1231.
- CTP + H+ + 1,2-dioctadecanoyl-sn-glycerol 3-phosphate → CDP-1,2-dioctadecanoylglycerol + Diphosphate in the cytosol. CDP-diacylglycerol synthetase (n-C18:0) (EC 2.7.7.41), encoded by 390333.10.peg.1224.
- CDP-1,2-dioctadecanoylglycerol + Glycerol 3-phosphate → CMP + H+ + Phosphatidylglycerophosphate (dioctadecanoyl, n-C18:0) in the cytosol. Phosphatidylglycerol synthase (n-C18:0) (EC 2.7.8.5), encoded by 390333.10.peg.553.
- H2O + Phosphatidylglycerophosphate (dioctadecanoyl, n-C18:0) → Phosphatidylglycerol (dioctadecanoyl, n-C18:0) + phosphate in the cytosol. phosphatidylglycerol phosphate phosphatase (n-C18:0) (EC 3.1.3.27), no gene assigned.
- 2 Phosphatidylglycerol (dioctadecanoyl, n-C18:0) ⇌ cardiolipin (tetraoctadecanoyl, n-C18:0) + Glycerol in the cytosol. stearoyl-cardiolipin synthase, encoded by 390333.10.peg.158.
- 2 Phosphatidylglycerol (ditetradecanoyl, n-C14:0) ⇌ cardiolipin (tetratetradecanoyl, n-C14:0) + Glycerol in the cytosol. myristoyl-cardiolipin synthase, encoded by 390333.10.peg.158.
- 2 Phosphatidylglycerol (dihexadecanoyl, n-C16:0) ⇌ cardiolipin (tetrahexadecanoyl, n-C16:0) + Glycerol in the cytosol. palmitoyl-cardiolipin synthase, encoded by 390333.10.peg.158.
- 2 Phosphatidylglycerol (12-methyl-tetradecanoyl, anteiso-C15) ⇌ cardiolipin (12-methyl-tetradecanoyl, anteiso-C15) + Glycerol in the cytosol. anteisopentadecanoyl-cardiolipin synthase, encoded by 390333.10.peg.158.
- 2 Phosphatidylglycerol (14-methyl-hexadecanoyl, anteiso-C17) ⇌ cardiolipin (14-methyl-hexadecanoyl, anteiso-C17) + Glycerol in the cytosol. anteisoheptadecanoyl-cardiolipin synthase, encoded by 390333.10.peg.158.
- 2 Phosphatidylglycerol (12-methyltridecanoyl, iso-C14) ⇌ cardiolipin (12-methyl-tridecanoyl, iso-C14) + Glycerol in the cytosol. isotetradecanoyl-cardiolipin synthase, encoded by 390333.10.peg.158.
- 2 Phosphatidylglycerol (13-methyltetradecanoyl, iso-C15) ⇌ cardiolipin (13-methyl-tetradecanoyl, iso-C15) + Glycerol in the cytosol. isopentadecanoyl-cardiolipin synthase, encoded by 390333.10.peg.158.
- 2 Phosphatidylglycerol (14-methylpentadecanoyl, iso-C16) ⇌ cardiolipin (14-methyl-pentadecanoyl, iso-C16) + Glycerol in the cytosol. isohexadecanoyl-cardiolipin synthase, encoded by 390333.10.peg.158.
- 2 Phosphatidylglycerol (15-methyl-hexadecanoyl, iso-C17) ⇌ cardiolipin (15-methyl-hexadecanoyl, iso-C17) + Glycerol in the cytosol. isoheptadecanoyl-cardiolipin synthase, encoded by 390333.10.peg.158.
- ATP + Glycerol → ADP + Glycerol 3-phosphate + H+ in the cytosol. Glycerol Kinase (EC 2.7.1.30), encoded by 390333.10.peg.1896 or 390333.10.peg.1895 or 390333.10.peg.1897.
- Dodecanoyl-ACP (n-C12:0ACP) + Glycerol 3-phosphate → 1-acyl-sn-glycerol 3-phosphate(2-) + acyl carrier protein in the cytosol. glycerol-3-phosphate acyltransferase (C12:0) (EC 2.3.1.15), encoded by 390333.10.peg.912 and 390333.10.peg.1273.
- 1-acyl-sn-glycerol 3-phosphate(2-) + Dodecanoyl-ACP (n-C12:0ACP) → acyl carrier protein + 1,2-didodecanoyl-sn-glycerol 3-phosphate in the cytosol. 1-tetradecanoyl-sn-glycerol 3-phosphate O-acyltransferase (n-C12:0) (EC 2.3.1.51), encoded by 390333.10.peg.1231.
- CTP + H+ + 1,2-didodecanoyl-sn-glycerol 3-phosphate → CDP-1,2-didodecanoylglycerol + Diphosphate in the cytosol. CDP-diacylglycerol synthetase (n-C12:0) (EC 2.7.7.41), encoded by 390333.10.peg.1224.
- CDP-1,2-didodecanoylglycerol + Glycerol 3-phosphate → CMP + H+ + Phosphatidylglycerophosphate (didodecanoyl, n-C12:0) in the cytosol. Phosphatidylglycerol synthase (n-C12:0) (EC 2.7.8.5), encoded by 390333.10.peg.553.
- Glycerol 3-phosphate + Myristoyl-ACP (n-C14:0ACP) → 1-tetradecanoyl-sn-glycerol 3-phosphate + acyl carrier protein in the cytosol. glycerol-3-phosphate acyltransferase (C14:0) (EC 2.3.1.15), encoded by 390333.10.peg.912 and 390333.10.peg.1273.
- 1-tetradecanoyl-sn-glycerol 3-phosphate + Myristoyl-ACP (n-C14:0ACP) → acyl carrier protein + 1,2-ditetradecanoyl-sn-glycerol 3-phosphate in the cytosol. 1-tetradecanoyl-sn-glycerol 3-phosphate O-acyltransferase (n-C14:0) (EC 2.3.1.51), encoded by 390333.10.peg.1231.
- Glycerol 3-phosphate + cis-tetradec-7-enoyl-[acyl-carrier protein] (n-C14:1) → 1-tetradec-7-enoyl-sn-glycerol 3-phosphate + acyl carrier protein in the cytosol. glycerol-3-phosphate acyltransferase (C14:1) (EC 2.3.1.15), encoded by 390333.10.peg.912 and 390333.10.peg.1273.
- 1-tetradec-7-enoyl-sn-glycerol 3-phosphate + cis-tetradec-7-enoyl-[acyl-carrier protein] (n-C14:1) → acyl carrier protein + 1,2-ditetradec-7-enoyl-sn-glycerol 3-phosphate in the cytosol. 1-tetradec-7-enoyl-sn-glycerol 3-phosphate O-acyltransferase (n-C14:1) (EC 2.3.1.51), encoded by 390333.10.peg.1231.
- CTP + H+ + 1,2-ditetradec-7-enoyl-sn-glycerol 3-phosphate → CDP-1,2-ditetradec-7-enoylglycerol + Diphosphate in the cytosol. CDP-diacylglycerol synthetase (n-C14:1) (EC 2.7.7.41), encoded by 390333.10.peg.1224.
- CDP-1,2-ditetradec-7-enoylglycerol + Glycerol 3-phosphate → CMP + H+ + Phosphatidylglycerophosphate (ditetradec-7-enoyl, n-C14:1) in the cytosol. Phosphatidylglycerol synthase (n-C14:1), encoded by 390333.10.peg.553.
- Glycerol 3-phosphate + Palmitoyl-ACP (n-C16:0ACP) → 1-hexadecanoyl-sn-glycerol 3-phosphate + acyl carrier protein in the cytosol. glycerol-3-phosphate acyltransferase (C16:0) (EC 2.3.1.15), encoded by 390333.10.peg.912 and 390333.10.peg.1273.
- 1-hexadecanoyl-sn-glycerol 3-phosphate + Palmitoyl-CoA (n-C16:0CoA) → CoA + 1,2-dihexadecanoyl-sn-glycerol 3-phosphate in the cytosol. palmitoyl-1-acylglycerol-3-phosphate O-acyltransferase, encoded by 390333.10.peg.1231.
- CTP + H+ + 1,2-dihexadecanoyl-sn-glycerol 3-phosphate → CDP-1,2-dihexadecanoylglycerol + Diphosphate in the cytosol. CDP-diacylglycerol synthetase (n-C16:0) (EC 2.7.7.41), encoded by 390333.10.peg.1224.
- CDP-1,2-dihexadecanoylglycerol + Glycerol 3-phosphate → CMP + H+ + Phosphatidylglycerophosphate (dihexadecanoyl, n-C16:0) in the cytosol. Phosphatidylglycerol synthase (n-C16:0) (EC 2.7.8.5), encoded by 390333.10.peg.553.
- 1-hexadecanoyl-sn-glycerol 3-phosphate + Palmitoyl-ACP (n-C16:0ACP) → acyl carrier protein + 1,2-dihexadecanoyl-sn-glycerol 3-phosphate in the cytosol. 1-hexadecanoyl-sn-glycerol 3-phosphate O-acyltransferase (n-C16:0) (EC 2.3.1.51), encoded by 390333.10.peg.1231.
- Glycerol 3-phosphate + cis-hexadec-9-enoyl-[acyl-carrier protein] (n-C16:1) → 1-hexadec-9-enoyl-sn-glycerol 3-phosphate + acyl carrier protein in the cytosol. glycerol-3-phosphate acyltransferase (C16:1) (EC 2.3.1.15), encoded by 390333.10.peg.912 and 390333.10.peg.1273.
- 1-hexadec-9-enoyl-sn-glycerol 3-phosphate + cis-hexadec-9-enoyl-[acyl-carrier protein] (n-C16:1) → acyl carrier protein + 1,2-dihexadec-9-enoyl-sn-glycerol 3-phosphate in the cytosol. 1-hexadec-7-enoyl-sn-glycerol 3-phosphate O-acyltransferase (n-C16:1) (EC 2.3.1.51), encoded by 390333.10.peg.1231.
- CTP + H+ + 1,2-dihexadec-9-enoyl-sn-glycerol 3-phosphate → CDP-1,2-dihexadec-9-enoylglycerol + Diphosphate in the cytosol. CDP-diacylglycerol synthetase (n-C16:1) (EC 2.7.7.41), encoded by 390333.10.peg.1224.
- CDP-1,2-dihexadec-9-enoylglycerol + Glycerol 3-phosphate → CMP + H+ + Phosphatidylglycerophosphate (dihexadec-9-enoyl, n-C16:1) in the cytosol. Phosphatidylglycerol synthase (n-C16:1) (EC 2.7.8.5), encoded by 390333.10.peg.553.
- Glycerol 3-phosphate + Octadecanoyl-ACP (n-C18:0ACP) → 1-octadecanoyl-sn-glycerol 3-phosphate + acyl carrier protein in the cytosol. glycerol-3-phosphate acyltransferase (C18:0) (EC 2.3.1.15), encoded by 390333.10.peg.912 and 390333.10.peg.1273.
- 1-octadecanoyl-sn-glycerol 3-phosphate + Octadecanoyl-ACP (n-C18:0ACP) → acyl carrier protein + 1,2-dioctadecanoyl-sn-glycerol 3-phosphate in the cytosol. 1-octadecanoyl-sn-glycerol 3-phosphate O-acyltransferase (n-C18:0) (EC 2.3.1.51), encoded by 390333.10.peg.1231.
- H2O + 1,2-dioctadecanoyl-sn-glycerol 3-phosphate → 1,2-Diacyl-sn-glycerol (dioctadecanoyl, n-C18:0) + phosphate in the cytosol. Phosphatidate phosphatase (n-C18:0), no gene assigned.
- Glycerol 3-phosphate + cis-octadec-11-enoyl-[acyl-carrier protein] (n-C18:1) → 1-octadec-11-enoyl-sn-glycerol 3-phosphate + acyl carrier protein in the cytosol. glycerol-3-phosphate acyltransferase (C18:1) (EC 2.3.1.15), encoded by 390333.10.peg.912 and 390333.10.peg.1273.
- 1-octadec-11-enoyl-sn-glycerol 3-phosphate + cis-octadec-11-enoyl-[acyl-carrier protein] (n-C18:1) → acyl carrier protein + 1,2-dioctadec-11-enoyl-sn-glycerol 3-phosphate in the cytosol. 1-octadec-7-enoyl-sn-glycerol 3-phosphate O-acyltransferase (n-C18:1) (EC 2.3.1.51), encoded by 390333.10.peg.1231.
- CTP + H+ + 1,2-dioctadec-11-enoyl-sn-glycerol 3-phosphate → CDP-1,2-dioctadec-11-enoylglycerol + Diphosphate in the cytosol. CDP-diacylglycerol synthetase (n-C18:1) (EC 2.7.7.41), encoded by 390333.10.peg.1224.
- CDP-1,2-dioctadec-11-enoylglycerol + Glycerol 3-phosphate → CMP + H+ + Phosphatidylglycerophosphate (dioctadec-11-enoyl, n-C18:1) in the cytosol. Phosphatidylglycerol synthase (n-C18:1) (EC 2.7.8.5), encoded by 390333.10.peg.553.
- fa4coa,Anteiso-C15:0 CoA Anteisopentadecanoyl-CoA + Glycerol 3-phosphate + H+ → 1-anteisopentadecanoyl-sn-glycerol 3-phosphate (12-methyl-tetradecanoyl, anteiso-C15) + CoA in the cytosol. anteisopentadecanoyl-glycerol-3-phosphate O-acyltransferase, encoded by 390333.10.peg.912 and 390333.10.peg.1273.
- 1-anteisopentadecanoyl-sn-glycerol 3-phosphate (12-methyl-tetradecanoyl, anteiso-C15) + fa4coa,Anteiso-C15:0 CoA Anteisopentadecanoyl-CoA → CoA + H+ + 1,2-dianteisopentadecanoyl-sn-glycerol 3-phosphate (12-methyl-tetradecanoyl, anteiso-C15) in the cytosol. anteisopentadecanoyl-1-acylglycerol-3-phosphate O-acyltransferase, encoded by 390333.10.peg.1231.
- CTP + H+ + 1,2-dianteisopentadecanoyl-sn-glycerol 3-phosphate (12-methyl-tetradecanoyl, anteiso-C15) → CDP-1,2-dianteisopentadecanoylglycerol (12-methyl-tetradecanoyl, anteiso-C15) + Diphosphate in the cytosol. anteisopentadecanoyl-phosphatidate cytidylyltransferase, encoded by 390333.10.peg.1224.
- CDP-1,2-dianteisopentadecanoylglycerol (12-methyl-tetradecanoyl, anteiso-C15) + Glycerol 3-phosphate → CMP + H+ + Phosphatidylglycerophosphate (12-methyl-tetradecanoyl, anteiso-C15) in the cytosol. anteisopentadecanoyl-CDPdiacylglycerolsn-glycerol-3-phosphate 3-phosphatidyltransferase, encoded by 390333.10.peg.553.
- fa12coa,Anteiso-C17:0 CoA Anteisoheptadecanoyl-CoA + Glycerol 3-phosphate → 1-anteisoheptadecanoyl-sn-glycerol 3-phosphate (14-methyl-hexadecanoyl, anteiso-C17) + CoA in the cytosol. anteisoheptadecanoyl-glycerol-3-phosphate O-acyltransferase, encoded by 390333.10.peg.912 and 390333.10.peg.1273.
- 1-anteisoheptadecanoyl-sn-glycerol 3-phosphate (14-methyl-hexadecanoyl, anteiso-C17) + fa12coa,Anteiso-C17:0 CoA Anteisoheptadecanoyl-CoA → CoA + 1,2-dianteisoheptadecanoyl-sn-glycerol 3-phosphate (14-methyl-hexadecanoyl, anteiso-C17) in the cytosol. anteisoheptadecanoyl-1-acylglycerol-3-phosphate O-acyltransferase, encoded by 390333.10.peg.1231.
- CTP + H+ + 1,2-dianteisoheptadecanoyl-sn-glycerol 3-phosphate (14-methyl-hexadecanoyl, anteiso-C17) → CDP-1,2-dianteisoheptadecanoylglycerol (14-methyl-hexadecanoyl, anteiso-C17) + Diphosphate in the cytosol. anteisoheptadecanoyl-phosphatidate cytidylyltransferase, encoded by 390333.10.peg.1224.
- CDP-1,2-dianteisoheptadecanoylglycerol (14-methyl-hexadecanoyl, anteiso-C17) + Glycerol 3-phosphate → CMP + H+ + Phosphatidylglycerophosphate (14-methyl-hexadecanoyl, anteiso-C17) in the cytosol. anteisoheptadecanoyl-CDPdiacylglycerolsn-glycerol-3-phosphate 3-phosphatidyltransferase, encoded by 390333.10.peg.553.
- H2O + Phosphatidylglycerophosphate (14-methyl-hexadecanoyl, anteiso-C17) → Phosphatidylglycerol (14-methyl-hexadecanoyl, anteiso-C17) + phosphate in the cytosol. anteisoheptadecanoyl-Phosphatidylglycerophosphate phosphohydrolase, no gene assigned.
- CDP-1,2-dianteisoheptadecanoylglycerol (14-methyl-hexadecanoyl, anteiso-C17) + L-serine → CMP + H+ + Phosphatidylserine (14-methyl-hexadecanoyl, anteiso-C17) in the cytosol. anteisoheptadecanoyl-CDPdiacylglycerol-serine O-phosphatidyltransferase, no gene assigned.
- H+ + Phosphatidylserine (14-methyl-hexadecanoyl, anteiso-C17) → CO2 + Phosphatidylethanolamine (14-methyl-hexadecanoyl, anteiso-C17) in the cytosol. anteisoheptadecanoyl-phosphatidylserine decarboxylase, no gene assigned.
- H2O + 1,2-dianteisoheptadecanoyl-sn-glycerol 3-phosphate (14-methyl-hexadecanoyl, anteiso-C17) → 1,2-Dianteisoheptadecanoyl-sn-glycerol + phosphate in the cytosol. anteisoheptadecanoyl-phosphatidic acid phosphatase, no gene assigned.
- 1,2-Dianteisoheptadecanoyl-sn-glycerol + UDPglucose ⇌ H+ + Monoglucosyl-1,2 dianteisoheptadecanoylglycerol + UDP in the cytosol. anteisoheptadecanoyl-UDP-glucosyltransferase (monoglucosyl), no gene assigned.
- Monoglucosyl-1,2 dianteisoheptadecanoylglycerol + UDPglucose ⇌ Diglucosyl-1,2 dianteisoheptadecanoylglycerol + H+ + UDP in the cytosol. anteisoheptadecanoyl-UDP-glucosyltransferase (diglucosyl), no gene assigned.
- Glycerol 3-phosphate + H+ + fa1coa,Iso-C14:0 CoA Isotetradecanoyl-CoA → 1-isotetradecanoyl-sn-glycerol 3-phosphate (12-methyl-tridecanoyl, iso-C14) + CoA in the cytosol. isotetradecanoyl-glycerol-3-phosphate O-acyltransferase, encoded by 390333.10.peg.912 and 390333.10.peg.1273.
- 1-isotetradecanoyl-sn-glycerol 3-phosphate (12-methyl-tridecanoyl, iso-C14) + fa1coa,Iso-C14:0 CoA Isotetradecanoyl-CoA → CoA + H+ + 1,2-diisotetradecanoyl-sn-glycerol 3-phosphate (12-methyl-tridecanoyl, iso-C14) in the cytosol. isotetradecanoyl-1-acylglycerol-3-phosphate O-acyltransferase, encoded by 390333.10.peg.1231.
- CTP + H+ + 1,2-diisotetradecanoyl-sn-glycerol 3-phosphate (12-methyl-tridecanoyl, iso-C14) → CDP-1,2-diisotetradecanoylglycerol (12-methyl-tridecanoyl, iso-C14) + Diphosphate in the cytosol. isotetradecanoyl-phosphatidate cytidylyltransferase, encoded by 390333.10.peg.1224.
- CDP-1,2-diisotetradecanoylglycerol (12-methyl-tridecanoyl, iso-C14) + Glycerol 3-phosphate → CMP + H+ + Phosphatidylglycerophosphate (12-methyltridecanoyl, iso-C14) in the cytosol. isotetradecanoyl-CDPdiacylglycerolsn-glycerol-3-phosphate 3-phosphatidyltransferase, encoded by 390333.10.peg.553.
- Glycerol 3-phosphate + H+ + fa3coa,Iso-C15:0 CoA Isopentadecanoyl-CoA → 1-isopentadecanoyl-sn-glycerol 3-phosphate (13-methyl-tetradecanoyl, iso-C15) + CoA in the cytosol. isopentadecanoyl-glycerol-3-phosphate O-acyltransferase, encoded by 390333.10.peg.912 and 390333.10.peg.1273.
- 1-isopentadecanoyl-sn-glycerol 3-phosphate (13-methyl-tetradecanoyl, iso-C15) + fa3coa,Iso-C15:0 CoA Isopentadecanoyl-CoA → CoA + H+ + 1,2-diisopentadecanoyl-sn-glycerol 3-phosphate (13-methyl-tetradecanoyl, iso-C15) in the cytosol. isopentadecanoyl-1-acylglycerol-3-phosphate O-acyltransferase, encoded by 390333.10.peg.1231.
- CTP + H+ + 1,2-diisopentadecanoyl-sn-glycerol 3-phosphate (13-methyl-tetradecanoyl, iso-C15) → CDP-1,2-diisopentadecanoylglycerol (13-methyl-tetradecanoyl, iso-C15) + Diphosphate in the cytosol. isopentadecanoyl-phosphatidate cytidylyltransferase, encoded by 390333.10.peg.1224.
- CDP-1,2-diisopentadecanoylglycerol (13-methyl-tetradecanoyl, iso-C15) + Glycerol 3-phosphate → CMP + H+ + Phosphatidylglycerophosphate (13-methyltetradecanoyl, iso-C15) in the cytosol. isopentadecanoyl-CDPdiacylglycerolsn-glycerol-3-phosphate 3-phosphatidyltransferase, encoded by 390333.10.peg.553.
- Glycerol 3-phosphate + H+ + fa6coa,Iso-C16:0 CoA Isohexadecanoyl-CoA → 1-isohexadecanoyl-sn-glycerol 3-phosphate (14-methyl-pentadecanoyl, iso-C16) + CoA in the cytosol. isohexadecanoyl-glycerol-3-phosphate O-acyltransferase, encoded by 390333.10.peg.912 and 390333.10.peg.1273.
- 1-isohexadecanoyl-sn-glycerol 3-phosphate (14-methyl-pentadecanoyl, iso-C16) + fa6coa,Iso-C16:0 CoA Isohexadecanoyl-CoA → CoA + H+ + 1,2-diisohexadecanoyl-sn-glycerol 3-phosphate (14-methyl-pentadecanoyl, iso-C16) in the cytosol. isohexadecanoyl-1-acylglycerol-3-phosphate O-acyltransferase, encoded by 390333.10.peg.1231.
- CTP + H+ + 1,2-diisohexadecanoyl-sn-glycerol 3-phosphate (14-methyl-pentadecanoyl, iso-C16) → CDP-1,2-diisohexadecanoylglycerol (14-methyl-pentadecanoyl, iso-C16) + Diphosphate in the cytosol. isohexadecanoyl-phosphatidate cytidylyltransferase, encoded by 390333.10.peg.1224.
- CDP-1,2-diisohexadecanoylglycerol (14-methyl-pentadecanoyl, iso-C16) + Glycerol 3-phosphate → CMP + H+ + Phosphatidylglycerophosphate (14-methylpentadecanoyl, iso-C16) in the cytosol. isohexadecanoyl-CDPdiacylglycerolsn-glycerol-3-phosphate 3-phosphatidyltransferase, encoded by 390333.10.peg.553.
- Glycerol 3-phosphate + fa11coa, Iso-C17:0 CoA Isoheptadecanoyl-CoA → 1-isoheptadecanoyl-sn-glycerol 3-phosphate (15-methyl-hexadecanoyl, iso-C17) + CoA in the cytosol. isoheptadecanoyl-glycerol-3-phosphate O-acyltransferase, encoded by 390333.10.peg.912 and 390333.10.peg.1273.
- 1-isoheptadecanoyl-sn-glycerol 3-phosphate (15-methyl-hexadecanoyl, iso-C17) + fa11coa, Iso-C17:0 CoA Isoheptadecanoyl-CoA → CoA + 1,2-diisoheptadecanoyl-sn-glycerol 3-phosphate (15-methyl-hexadecanoyl, iso-C17) in the cytosol. isoheptadecanoyl-1-acylglycerol-3-phosphate O-acyltransferase, encoded by 390333.10.peg.1231.
- CTP + H+ + 1,2-diisoheptadecanoyl-sn-glycerol 3-phosphate (15-methyl-hexadecanoyl, iso-C17) → CDP-1,2-diisoheptadecanoylglycerol (15-methyl-hexadecanoyl, iso-C17) + Diphosphate in the cytosol. isoheptadecanoyl-phosphatidate cytidylyltransferase, encoded by 390333.10.peg.1224.
- CDP-1,2-diisoheptadecanoylglycerol (15-methyl-hexadecanoyl, iso-C17) + Glycerol 3-phosphate → CMP + H+ + Phosphatidylglycerophosphate (15-methyl-hexadecanoyl, iso-C17) in the cytosol. isoheptadecanoyl-CDPdiacylglycerolsn-glycerol-3-phosphate 3-phosphatidyltransferase, encoded by 390333.10.peg.553.
- H2O + Phosphatidylglycerophosphate (15-methyl-hexadecanoyl, iso-C17) → Phosphatidylglycerol (15-methyl-hexadecanoyl, iso-C17) + phosphate in the cytosol. isoheptadecanoyl-Phosphatidylglycerophosphate phosphohydrolase, no gene assigned.
- CDP-1,2-diisoheptadecanoylglycerol (15-methyl-hexadecanoyl, iso-C17) + L-serine → CMP + H+ + Phosphatidylserine (15-methyl-hexadecanoyl, iso-C17) in the cytosol. isoheptadecanoyl-CDPdiacylglycerol-serine O-phosphatidyltransferase, no gene assigned.
- H+ + Phosphatidylserine (15-methyl-hexadecanoyl, iso-C17) → CO2 + Phosphatidylethanolamine (15-methyl-hexadecanoyl, iso-C17) in the cytosol. isoheptadecanoyl-phosphatidylserine decarboxylase, no gene assigned.
- H2O + 1,2-diisoheptadecanoyl-sn-glycerol 3-phosphate (15-methyl-hexadecanoyl, iso-C17) → 1,2-Diisoheptadecanoyl-sn-glycerol + phosphate in the cytosol. isoheptadecanoyl-phosphatidic acid phosphatase, no gene assigned.
- CTP + Glycerol 3-phosphate + H+ → CDPglycerol + Diphosphate in the cytosol. glycerol-3-phosphate cytidylyltransferase (EC 2.7.7.39), encoded by 390333.10.peg.1745.
- Glycerol 3-phosphate + NAD+ ⇌ Dihydroxyacetone phosphate + H+ + NADH in the cytosol. Glycerol-3-Phosphate Dehydrogenase (NAD) (EC 1.1.1.8, 1.1.1.94), encoded by 390333.10.peg.1767 or 390333.10.peg.567.
- Dihydroxyacetone phosphate + H2O → glycerone + phosphate in the cytosol. Alkaline Phosphatase (EC 3.1.3, 3.1.3.1, 3.1.3.2), encoded by 390333.10.peg.32.
- Glycerol 3-phosphate + NADP+ ⇌ Dihydroxyacetone phosphate + H+ + NADPH in the cytosol. glycerol-3-phosphate dehydrogenase (NADP) (EC 1.1.1.94), encoded by 390333.10.peg.1767 or 390333.10.peg.567.
- CDP-1,2-dioctadecanoylglycerol + L-serine → CMP + H+ + phosphatidylserine (dioctadecanoyl, n-C18:0) in the cytosol. Phosphatidylserine syntase (n-C18:0) (EC 2.7.8.8), no gene assigned.
- H+ + phosphatidylserine (dioctadecanoyl, n-C18:0) → CO2 + phosphatidylethanolamine (dioctadecanoyl, n-C18:0) in the cytosol. Phosphatidylserine decarboxylase (n-C18:0) (EC 4.1.1.65), no gene assigned.
- sn-Glycero-3-phosphocholine + H2O → Choline + Glycerol 3-phosphate + H+ in the cytosol. Glycerophosphodiester Phosphodiesterase (Glycerophosphocholine) (EC 3.1.4.2, 3.1.4.46), encoded by 390333.10.peg.1733 or 390333.10.peg.1735.
- sn-Glycero-3-phosphoethanolamine + H2O → Ethanolamine + Glycerol 3-phosphate + H+ in the cytosol. Glycerophosphodiester phosphodiesterase (Glycerophosphoethanolamine) (EC 3.1.4.2, 3.1.4.46), encoded by 390333.10.peg.1733 or 390333.10.peg.1735.
- Glycerophosphoglycerol + H2O → Glycerol 3-phosphate + Glycerol + H+ in the cytosol. Glycerophosphodiester phosphodiesterase (Glycerophosphoglycerol) (EC 3.1.4.46), encoded by 390333.10.peg.1733 or 390333.10.peg.1735.

Subsystem: Glycerophospholipid metabolism